formaldehydeoxidationV(tetrahydrofolatepathway) in an organism or community that the file does not name
Subsystem of PlantCoreMetabolism v1.3.0 (NAMlab/PlantEd), a genome-scale metabolic model of an organism or community that the file does not name. It holds 6 reactions.

- NADP + METHYLENE-THF -> NADPH + 5-10-METHENYL-THF in the cytoplasm. METHYLENETHFDEHYDROG-NADP-RXN:Methylenetetrahydrofolate dehydrogenase (NADP+) (EC 1.5.1.5), no gene assigned.
- 5-10-METHENYL-THF + H2O -> H+ + 10-FORMYL-THF in the cytoplasm. METHENYLTHFCYCLOHYDRO-RXN:Methenyltetrahydrofolate cyclohydrolase (EC 3.5.4.9), no gene assigned.
- NADP + METHYLENE-THF -> NADPH + 5-10-METHENYL-THF in the cytoplasm. METHYLENETHFDEHYDROG-NADP-RXN:Methylenetetrahydrofolate dehydrogenase (NADP+) (EC 1.5.1.5), no gene assigned.
- 5-10-METHENYL-THF + H2O -> H+ + 10-FORMYL-THF in the cytoplasm. METHENYLTHFCYCLOHYDRO-RXN:Methenyltetrahydrofolate cyclohydrolase (EC 3.5.4.9), no gene assigned.
- NADP + METHYLENE-THF -> NADPH + 5-10-METHENYL-THF in the cytoplasm. METHYLENETHFDEHYDROG-NADP-RXN:Methylenetetrahydrofolate dehydrogenase (NADP+) (EC 1.5.1.5), no gene assigned.
- 5-10-METHENYL-THF + H2O -> H+ + 10-FORMYL-THF in the cytoplasm. METHENYLTHFCYCLOHYDRO-RXN:Methenyltetrahydrofolate cyclohydrolase (EC 3.5.4.9), no gene assigned.